# Metabolic pathways - Geobacillus sp. JS12 (part 1 of 7)
KEGG pathway gej01100
Organism: Geobacillus sp. JS12 (Prokaryotes > Bacteria > Bacilli > Geobacillus)
The steps and any description are KEGG's general ones. This genome's genes are matched to them by orthology.
Class: Pathway map

beta-Oxidation (module M00087, complete in this genome):
(1) Palmitoyl-CoA <=> trans-Hexadec-2-enoyl-CoA. Palmitoyl-CoA + FAD <=> trans-Hexadec-2-enoyl-CoA + FADH2 (R01279, EC 1.3.8.7). Catalysed by acyl-CoA dehydrogenase: A0V43_02315, A0V43_03720, A0V43_11810.
(2) trans-Hexadec-2-enoyl-CoA <=> (S)-3-Hydroxyhexadecanoyl-CoA. (S)-3-Hydroxyhexadecanoyl-CoA <=> trans-Hexadec-2-enoyl-CoA + H2O (R04738, EC 4.2.1.17). Catalysed by enoyl-CoA hydratase: A0V43_07845; enoyl-CoA hydratase: A0V43_11320.
(3) (S)-3-Hydroxyhexadecanoyl-CoA <=> 3-Oxopalmitoyl-CoA. (S)-3-Hydroxyhexadecanoyl-CoA + NAD+ <=> 3-Oxopalmitoyl-CoA + NADH + H+ (R04737, EC 1.1.1.35). Catalysed by 3-hydroxyacyl-CoA dehydrogenase: A0V43_12930.
(4) 3-Oxopalmitoyl-CoA <=> Tetradecanoyl-CoA + Acetyl-CoA. Tetradecanoyl-CoA + Acetyl-CoA <=> CoA + 3-Oxopalmitoyl-CoA (R03991, EC 2.3.1.16). Catalysed by acetyl-CoA acyltransferase: A0V43_03735, A0V43_12925.
(5) Tetradecanoyl-CoA <=> trans-Tetradec-2-enoyl-CoA. Tetradecanoyl-CoA + FAD <=> trans-Tetradec-2-enoyl-CoA + FADH2 (R03990, EC 1.3.8.7). Catalysed by acyl-CoA dehydrogenase: A0V43_02315, A0V43_03720, A0V43_11810.
(6) trans-Tetradec-2-enoyl-CoA <=> (S)-3-Hydroxytetradecanoyl-CoA. (S)-3-Hydroxytetradecanoyl-CoA <=> trans-Tetradec-2-enoyl-CoA + H2O (R04740, EC 4.2.1.17). Catalysed by enoyl-CoA hydratase: A0V43_07845; enoyl-CoA hydratase: A0V43_11320.
(7) (S)-3-Hydroxytetradecanoyl-CoA <=> 3-Oxotetradecanoyl-CoA. (S)-3-Hydroxytetradecanoyl-CoA + NAD+ <=> 3-Oxotetradecanoyl-CoA + NADH (R04739, EC 1.1.1.35). Catalysed by 3-hydroxyacyl-CoA dehydrogenase: A0V43_12930.
(8) 3-Oxotetradecanoyl-CoA <=> Lauroyl-CoA + Acetyl-CoA. Lauroyl-CoA + Acetyl-CoA <=> CoA + 3-Oxotetradecanoyl-CoA (R03858, EC 2.3.1.16). Catalysed by acetyl-CoA acyltransferase: A0V43_03735, A0V43_12925.
(9) Lauroyl-CoA <=> 2-trans-Dodecenoyl-CoA. Lauroyl-CoA + FAD <=> 2-trans-Dodecenoyl-CoA + FADH2 (R03857, EC 1.3.8.7). Catalysed by acyl-CoA dehydrogenase: A0V43_02315, A0V43_03720, A0V43_11810.
(10) 2-trans-Dodecenoyl-CoA <=> (S)-3-Hydroxydodecanoyl-CoA. (S)-3-Hydroxydodecanoyl-CoA <=> 2-trans-Dodecenoyl-CoA + H2O (R04170, EC 4.2.1.17). Catalysed by enoyl-CoA hydratase: A0V43_07845; enoyl-CoA hydratase: A0V43_11320.
(11) (S)-3-Hydroxydodecanoyl-CoA <=> 3-Oxododecanoyl-CoA. (S)-3-Hydroxydodecanoyl-CoA + NAD+ <=> 3-Oxododecanoyl-CoA + NADH + H+ (R04741, EC 1.1.1.35). Catalysed by 3-hydroxyacyl-CoA dehydrogenase: A0V43_12930.
(12) 3-Oxododecanoyl-CoA <=> Decanoyl-CoA + Acetyl-CoA. Decanoyl-CoA + Acetyl-CoA <=> CoA + 3-Oxododecanoyl-CoA (R04742, EC 2.3.1.16). Catalysed by acetyl-CoA acyltransferase: A0V43_03735, A0V43_12925.
(13) Decanoyl-CoA <=> trans-Dec-2-enoyl-CoA. Decanoyl-CoA + FAD <=> trans-Dec-2-enoyl-CoA + FADH2 (R04754, EC 1.3.8.7). Catalysed by acyl-CoA dehydrogenase: A0V43_02315, A0V43_03720, A0V43_11810.
(14) trans-Dec-2-enoyl-CoA <=> (S)-Hydroxydecanoyl-CoA. (S)-Hydroxydecanoyl-CoA <=> trans-Dec-2-enoyl-CoA + H2O (R04744, EC 4.2.1.17). Catalysed by enoyl-CoA hydratase: A0V43_07845; enoyl-CoA hydratase: A0V43_11320.
(15) (S)-Hydroxydecanoyl-CoA <=> 3-Oxodecanoyl-CoA. (S)-Hydroxydecanoyl-CoA + NAD+ <=> 3-Oxodecanoyl-CoA + NADH + H+ (R04743, EC 1.1.1.35). Catalysed by 3-hydroxyacyl-CoA dehydrogenase: A0V43_12930.
(16) 3-Oxodecanoyl-CoA <=> Octanoyl-CoA + Acetyl-CoA. Octanoyl-CoA + Acetyl-CoA <=> CoA + 3-Oxodecanoyl-CoA (R03778, EC 2.3.1.16). Catalysed by acetyl-CoA acyltransferase: A0V43_03735, A0V43_12925.
(17) Octanoyl-CoA <=> trans-Oct-2-enoyl-CoA. Octanoyl-CoA + FAD <=> trans-Oct-2-enoyl-CoA + FADH2 (R03777, EC 1.3.8.7). Catalysed by acyl-CoA dehydrogenase: A0V43_02315, A0V43_03720, A0V43_11810.
(18) trans-Oct-2-enoyl-CoA <=> (S)-3-Hydroxyoctanoyl-CoA. (S)-3-Hydroxyoctanoyl-CoA <=> trans-Oct-2-enoyl-CoA + H2O (R04746, EC 4.2.1.17). Catalysed by enoyl-CoA hydratase: A0V43_07845; enoyl-CoA hydratase: A0V43_11320.
(19) (S)-3-Hydroxyoctanoyl-CoA <=> 3-Oxooctanoyl-CoA. (S)-3-Hydroxyoctanoyl-CoA + NAD+ <=> 3-Oxooctanoyl-CoA + NADH + H+ (R04745, EC 1.1.1.35). Catalysed by 3-hydroxyacyl-CoA dehydrogenase: A0V43_12930.
(20) 3-Oxooctanoyl-CoA <=> Hexanoyl-CoA + Acetyl-CoA. Hexanoyl-CoA + Acetyl-CoA <=> CoA + 3-Oxooctanoyl-CoA (R04747, EC 2.3.1.16). Catalysed by acetyl-CoA acyltransferase: A0V43_03735, A0V43_12925.
(21) Hexanoyl-CoA <=> trans-Hex-2-enoyl-CoA. Hexanoyl-CoA + FAD <=> trans-Hex-2-enoyl-CoA + FADH2 (R04751, EC 1.3.8.1, 1.3.8.7). Catalysed by butyryl-CoA dehydrogenase: A0V43_14645; acyl-CoA dehydrogenase: A0V43_02315, A0V43_03720, A0V43_11810.
(22) trans-Hex-2-enoyl-CoA <=> (S)-Hydroxyhexanoyl-CoA. (S)-Hydroxyhexanoyl-CoA <=> trans-Hex-2-enoyl-CoA + H2O (R04749, EC 4.2.1.17). Catalysed by enoyl-CoA hydratase: A0V43_07845.
(23) (S)-Hydroxyhexanoyl-CoA <=> 3-Oxohexanoyl-CoA. (S)-Hydroxyhexanoyl-CoA + NAD+ <=> 3-Oxohexanoyl-CoA + NADH + H+ (R04748, EC 1.1.1.35). Catalysed by 3-hydroxyacyl-CoA dehydrogenase: A0V43_12930.
(24) 3-Oxohexanoyl-CoA <=> Butanoyl-CoA + Acetyl-CoA. Acetyl-CoA + Butanoyl-CoA <=> CoA + 3-Oxohexanoyl-CoA (R01177, EC 2.3.1.16, 2.3.1.9). Catalysed by acetyl-CoA C-acetyltransferase: A0V43_14660; acetyl-CoA acyltransferase: A0V43_03735, A0V43_12925.
(25) Butanoyl-CoA <=> Crotonoyl-CoA. Butanoyl-CoA + FAD <=> FADH2 + Crotonoyl-CoA (R01175, EC 1.3.8.1, 1.3.8.7). Catalysed by butyryl-CoA dehydrogenase: A0V43_14645; acyl-CoA dehydrogenase: A0V43_02315, A0V43_03720, A0V43_11810.
(26) Crotonoyl-CoA <=> (S)-3-Hydroxybutanoyl-CoA. (S)-3-Hydroxybutanoyl-CoA <=> Crotonoyl-CoA + H2O (R03026, EC 4.2.1.150, 4.2.1.17). Catalysed by enoyl-CoA hydratase: A0V43_07845; short-chain-enoyl-CoA hydratase: A0V43_04565, A0V43_05350, A0V43_07620; enoyl-CoA hydratase: A0V43_11320.
(27) (S)-3-Hydroxybutanoyl-CoA <=> Acetoacetyl-CoA. (S)-3-Hydroxybutanoyl-CoA + NAD+ <=> Acetoacetyl-CoA + NADH + H+ (R01975, EC 1.1.1.35). Catalysed by 3-hydroxyacyl-CoA dehydrogenase: A0V43_12930.
(28) Acetoacetyl-CoA <=> Acetyl-CoA. 2 Acetyl-CoA <=> CoA + Acetoacetyl-CoA (R00238, EC 2.3.1.16, 2.3.1.9). Catalysed by acetyl-CoA C-acetyltransferase: A0V43_14660; acetyl-CoA acyltransferase: A0V43_03735, A0V43_12925.

Tetrahydrofolate biosynthesis, GTP => THF (module M00126, complete in this genome):
(1) GTP <=> Formamidopyrimidine nucleoside triphosphate. GTP + H2O <=> Formamidopyrimidine nucleoside triphosphate (R00428, EC 3.5.4.16). Catalysed by GTP cyclohydrolase IA: A0V43_09050.
(2) Formamidopyrimidine nucleoside triphosphate <=> 2,5-Diaminopyrimidine nucleoside triphosphate. Formamidopyrimidine nucleoside triphosphate + H2O <=> 2,5-Diaminopyrimidine nucleoside triphosphate + Formate (R05046, EC 3.5.4.16). Catalysed by GTP cyclohydrolase IA: A0V43_09050.
(3) 2,5-Diaminopyrimidine nucleoside triphosphate <=> 2,5-Diamino-6-(5'-triphosphoryl-3',4'-trihydroxy-2'-oxopentyl)-amino-4-oxopyrimidine (R05048, EC 3.5.4.16). Catalysed by GTP cyclohydrolase IA: A0V43_09050.
(4) 2,5-Diamino-6-(5'-triphosphoryl-3',4'-trihydroxy-2'-oxopentyl)-amino-4-oxopyrimidine <=> 7,8-Dihydroneopterin 3'-triphosphate. 7,8-Dihydroneopterin 3'-triphosphate + H2O <=> 2,5-Diamino-6-(5'-triphosphoryl-3',4'-trihydroxy-2'-oxopentyl)-amino-4-oxopyrimidine (R04639, EC 3.5.4.16). Catalysed by GTP cyclohydrolase IA: A0V43_09050.
(5) 7,8-Dihydroneopterin 3'-triphosphate <=> Dihydroneopterin phosphate. Reaction R04638. No gene is listed for this step.
(6) Dihydroneopterin phosphate <=> 7,8-Dihydroneopterin. Reaction R04621. No gene is listed for this step.
* Alternative to steps 5-6: 7,8-Dihydroneopterin 3'-triphosphate <=> 7,8-Dihydroneopterin. 7,8-Dihydroneopterin 3'-triphosphate + 3 H2O <=> 7,8-Dihydroneopterin + 3 Orthophosphate (R04620, EC 3.1.3.1). Catalysed by alkaline phosphatase: A0V43_11435.
(7) 7,8-Dihydroneopterin <=> 6-(Hydroxymethyl)-7,8-dihydropterin. 7,8-Dihydroneopterin <=> Glycolaldehyde + 6-(Hydroxymethyl)-7,8-dihydropterin (R03504, EC 4.1.2.25). Catalysed by 7,8-dihydroneopterin aldolase/epimerase/oxygenase: A0V43_15570.
(8) 6-(Hydroxymethyl)-7,8-dihydropterin <=> 6-Hydroxymethyl-7,8-dihydropterin diphosphate. ATP + 6-(Hydroxymethyl)-7,8-dihydropterin <=> AMP + 6-Hydroxymethyl-7,8-dihydropterin diphosphate (R03503, EC 2.7.6.3). Catalysed by 2-amino-4-hydroxy-6-hydroxymethyldihydropteridine diphosphokinase: A0V43_15575.
(9) From the product of step 7: 6-(Hydroxymethyl)-7,8-dihydropterin <=> Dihydropteroate. 6-(Hydroxymethyl)-7,8-dihydropterin + 4-Aminobenzoate <=> Dihydropteroate + H2O (R03066, EC 2.5.1.15). Catalysed by dihydropteroate synthase: A0V43_15565.
(10) From the product of step 8: 6-Hydroxymethyl-7,8-dihydropterin diphosphate <=> Dihydropteroate. 6-Hydroxymethyl-7,8-dihydropterin diphosphate + 4-Aminobenzoate <=> Diphosphate + Dihydropteroate (R03067, EC 2.5.1.15). Catalysed by dihydropteroate synthase: A0V43_15565.
(11) Dihydropteroate <=> Dihydrofolate. ATP + Dihydropteroate + L-Glutamate <=> ADP + Orthophosphate + Dihydrofolate (R02237, EC 6.3.2.12, 6.3.2.17). Catalysed by dihydrofolate synthase / folylpolyglutamate synthase: A0V43_11050.
(12) Dihydrofolate <=> Tetrahydrofolate. Tetrahydrofolate + NAD+ <=> Dihydrofolate + NADH + H+ (R00936, EC 1.5.1.3). Catalysed by dihydrofolate reductase: A0V43_06225. Alternatively: Tetrahydrofolate + NADP+ <=> Dihydrofolate + NADPH + H+ (R00939, EC 1.5.1.3). Catalysed by dihydrofolate reductase: A0V43_06225.

Valine/isoleucine biosynthesis, pyruvate => valine / 2-oxobutanoate => isoleucine (module M00019, complete in this genome):
(1) Pyruvate <=> (S)-2-Acetolactate. (S)-2-Acetolactate + CO2 <=> 2 Pyruvate (R00226, EC 2.2.1.6). Catalysed by acetolactate synthase I/II/III large subunit: A0V43_07970, A0V43_11170, A0V43_17670; acetolactate synthase I/III small subunit: A0V43_11165.
(2) (S)-2-Acetolactate <=> 3-Hydroxy-3-methyl-2-oxobutanoic acid (R05071, EC 1.1.1.86). Catalysed by ketol-acid reductoisomerase: A0V43_11160.
(3) 3-Hydroxy-3-methyl-2-oxobutanoic acid => (R)-2,3-Dihydroxy-3-methylbutanoate. (R)-2,3-Dihydroxy-3-methylbutanoate + NADP+ <=> 3-Hydroxy-3-methyl-2-oxobutanoic acid + NADPH + H+ (R04440, EC 1.1.1.86). Catalysed by ketol-acid reductoisomerase: A0V43_11160.
* Alternative to steps 2-3: (S)-2-Acetolactate => (R)-2,3-Dihydroxy-3-methylbutanoate. (R)-2,3-Dihydroxy-3-methylbutanoate + NADP+ <=> (S)-2-Acetolactate + NADPH + H+ (R04439, EC 1.1.1.86). Catalysed by ketol-acid reductoisomerase: A0V43_11160.
(4) (R)-2,3-Dihydroxy-3-methylbutanoate <=> 3-Methyl-2-oxobutanoic acid. (R)-2,3-Dihydroxy-3-methylbutanoate <=> 3-Methyl-2-oxobutanoic acid + H2O (R04441, EC 4.2.1.9). Catalysed by dihydroxy-acid dehydratase: A0V43_07485, A0V43_07880.
(5) 3-Methyl-2-oxobutanoic acid <=> L-Valine. L-Valine + 2-Oxoglutarate <=> 3-Methyl-2-oxobutanoic acid + L-Glutamate (R01214, EC 2.6.1.42). Catalysed by branched-chain amino acid aminotransferase: A0V43_11180.
(6) New starting compound: 2-Oxobutanoate <=> (S)-2-Aceto-2-hydroxybutanoate. Pyruvate + 2-Oxobutanoate <=> (S)-2-Aceto-2-hydroxybutanoate + CO2 (R08648, EC 2.2.1.6). Catalysed by acetolactate synthase I/II/III large subunit: A0V43_07970, A0V43_11170, A0V43_17670; acetolactate synthase I/III small subunit: A0V43_11165.
(7) (S)-2-Aceto-2-hydroxybutanoate <=> (R)-3-Hydroxy-3-methyl-2-oxopentanoate (R05069, EC 1.1.1.86). Catalysed by ketol-acid reductoisomerase: A0V43_11160.
(8) (R)-3-Hydroxy-3-methyl-2-oxopentanoate => (R)-2,3-Dihydroxy-3-methylpentanoate. (R)-2,3-Dihydroxy-3-methylpentanoate + NADP+ <=> (R)-3-Hydroxy-3-methyl-2-oxopentanoate + NADPH + H+ (R05068, EC 1.1.1.86). Catalysed by ketol-acid reductoisomerase: A0V43_11160.
(9) (R)-2,3-Dihydroxy-3-methylpentanoate <=> (S)-3-Methyl-2-oxopentanoic acid. (R)-2,3-Dihydroxy-3-methylpentanoate <=> (S)-3-Methyl-2-oxopentanoic acid + H2O (R05070, EC 4.2.1.9). Catalysed by dihydroxy-acid dehydratase: A0V43_07485, A0V43_07880.
(10) (S)-3-Methyl-2-oxopentanoic acid <=> L-Isoleucine. L-Isoleucine + 2-Oxoglutarate <=> (S)-3-Methyl-2-oxopentanoic acid + L-Glutamate (R02199, EC 2.6.1.42). Catalysed by branched-chain amino acid aminotransferase: A0V43_11180.

De novo purine biosynthesis, PRPP + glutamine => IMP (module M00048, complete in this genome):
(1) 5-Phospho-alpha-D-ribose 1-diphosphate + L-Glutamine <=> 5-Phosphoribosylamine. 5-Phosphoribosylamine + Diphosphate + L-Glutamate <=> L-Glutamine + 5-Phospho-alpha-D-ribose 1-diphosphate + H2O (R01072, EC 2.4.2.14). Catalysed by amidophosphoribosyltransferase: A0V43_17160.
(2) 5-Phosphoribosylamine <=> 5'-Phosphoribosylglycinamide. ATP + 5-Phosphoribosylamine + Glycine <=> ADP + Orthophosphate + 5'-Phosphoribosylglycinamide (R04144, EC 6.3.4.13). Catalysed by phosphoribosylamine---glycine ligase: A0V43_17180.
(3) 5'-Phosphoribosylglycinamide <=> 5'-Phosphoribosyl-N-formylglycinamide. 10-Formyltetrahydrofolate + 5'-Phosphoribosylglycinamide <=> Tetrahydrofolate + 5'-Phosphoribosyl-N-formylglycinamide (R04325, EC 2.1.2.2). Catalysed by phosphoribosylglycinamide formyltransferase 1: A0V43_17170.
(4) 5'-Phosphoribosyl-N-formylglycinamide <=> 2-(Formamido)-N1-(5'-phosphoribosyl)acetamidine. ATP + 5'-Phosphoribosyl-N-formylglycinamide + L-Glutamine + H2O <=> ADP + Orthophosphate + 2-(Formamido)-N1-(5'-phosphoribosyl)acetamidine + L-Glutamate (R04463, EC 6.3.5.3). Catalysed by phosphoribosylformylglycinamidine synthase subunit PurS: A0V43_17145; phosphoribosylformylglycinamidine synthase subunit PurQ / glutaminase: A0V43_17150; phosphoribosylformylglycinamidine synthase subunit PurL: A0V43_17155.
(5) 2-(Formamido)-N1-(5'-phosphoribosyl)acetamidine <=> Aminoimidazole ribotide. ATP + 2-(Formamido)-N1-(5'-phosphoribosyl)acetamidine <=> ADP + Orthophosphate + Aminoimidazole ribotide (R04208, EC 6.3.3.1). Catalysed by phosphoribosylformylglycinamidine cyclo-ligase: A0V43_17165.
(6) Aminoimidazole ribotide <=> 5-Carboxyamino-1-(5-phospho-D-ribosyl)imidazole. ATP + Aminoimidazole ribotide + HCO3- <=> ADP + Orthophosphate + 5-Carboxyamino-1-(5-phospho-D-ribosyl)imidazole (R07404, EC 6.3.4.18). Catalysed by 5-(carboxyamino)imidazole ribonucleotide synthase: A0V43_17130.
(7) 5-Carboxyamino-1-(5-phospho-D-ribosyl)imidazole <=> 1-(5-Phospho-D-ribosyl)-5-amino-4-imidazolecarboxylate (R07405, EC 5.4.99.18). Catalysed by 5-(carboxyamino)imidazole ribonucleotide mutase: A0V43_17125.
(8) 1-(5-Phospho-D-ribosyl)-5-amino-4-imidazolecarboxylate <=> 1-(5'-Phosphoribosyl)-5-amino-4-(N-succinocarboxamide)-imidazole. ATP + 1-(5-Phospho-D-ribosyl)-5-amino-4-imidazolecarboxylate + L-Aspartate <=> ADP + Orthophosphate + 1-(5'-Phosphoribosyl)-5-amino-4-(N-succinocarboxamide)-imidazole (R04591, EC 6.3.2.6). Catalysed by phosphoribosylaminoimidazole-succinocarboxamide synthase: A0V43_17140.
(9) 1-(5'-Phosphoribosyl)-5-amino-4-(N-succinocarboxamide)-imidazole <=> 1-(5'-Phosphoribosyl)-5-amino-4-imidazolecarboxamide. 1-(5'-Phosphoribosyl)-5-amino-4-(N-succinocarboxamide)-imidazole <=> Fumarate + 1-(5'-Phosphoribosyl)-5-amino-4-imidazolecarboxamide (R04559, EC 4.3.2.2). Catalysed by adenylosuccinate lyase: A0V43_17135.
(10) 1-(5'-Phosphoribosyl)-5-amino-4-imidazolecarboxamide <=> 1-(5'-Phosphoribosyl)-5-formamido-4-imidazolecarboxamide. 10-Formyltetrahydrofolate + 1-(5'-Phosphoribosyl)-5-amino-4-imidazolecarboxamide <=> Tetrahydrofolate + 1-(5'-Phosphoribosyl)-5-formamido-4-imidazolecarboxamide (R04560, EC 2.1.2.3). Catalysed by phosphoribosylaminoimidazolecarboxamide formyltransferase / IMP cyclohydrolase: purH (A0V43_17175).
(11) 1-(5'-Phosphoribosyl)-5-formamido-4-imidazolecarboxamide <=> IMP. IMP + H2O <=> 1-(5'-Phosphoribosyl)-5-formamido-4-imidazolecarboxamide (R01127, EC 3.5.4.10). Catalysed by phosphoribosylaminoimidazolecarboxamide formyltransferase / IMP cyclohydrolase: purH.

Methionine salvage pathway (module M00034, complete in this genome):
(1) L-Methionine <=> S-Adenosyl-L-methionine. Orthophosphate + Diphosphate + S-Adenosyl-L-methionine <=> ATP + L-Methionine + H2O (R00177, EC 2.5.1.6). Catalysed by S-adenosylmethionine synthetase: A0V43_12145.
(2) S-Adenosyl-L-methionine <=> S-Adenosylmethioninamine. S-Adenosyl-L-methionine + H+ <=> S-Adenosylmethioninamine + CO2 (R00178, EC 4.1.1.50). Catalysed by S-adenosylmethionine decarboxylase: A0V43_11560.
(3) S-Adenosylmethioninamine <=> 5'-Methylthioadenosine. S-Adenosylmethioninamine + Putrescine <=> 5'-Methylthioadenosine + Spermidine (R01920, EC 2.5.1.16). Catalysed by spermidine synthase: A0V43_05890, A0V43_14700.
(4) 5'-Methylthioadenosine <=> 5-Methylthio-D-ribose. 5'-Methylthioadenosine + H2O <=> Adenine + 5-Methylthio-D-ribose (R01401, EC 3.2.2.9). Catalysed by adenosylhomocysteine nucleosidase: A0V43_10580.
(5) 5-Methylthio-D-ribose <=> S-Methyl-5-thio-D-ribose 1-phosphate. ATP + 5-Methylthio-D-ribose <=> ADP + S-Methyl-5-thio-D-ribose 1-phosphate (R04143, EC 2.7.1.100). Catalysed by 5-methylthioribose kinase: mtnK (A0V43_02050).
* Alternative to steps 4-5: 5'-Methylthioadenosine <=> S-Methyl-5-thio-D-ribose 1-phosphate. 5'-Methylthioadenosine + Orthophosphate <=> Adenine + S-Methyl-5-thio-D-ribose 1-phosphate (R01402, EC 2.4.2.28). Catalysed by purine-nucleoside/S-methyl-5'-thioadenosine phosphorylase / adenosine deaminase: A0V43_02815.
(6) S-Methyl-5-thio-D-ribose 1-phosphate <=> S-Methyl-5-thio-D-ribulose 1-phosphate (R04420, EC 5.3.1.23). Catalysed by methylthioribose-1-phosphate isomerase: mtnA (A0V43_02045).
(7) S-Methyl-5-thio-D-ribulose 1-phosphate <=> 2,3-Diketo-5-methylthiopentyl-1-phosphate. S-Methyl-5-thio-D-ribulose 1-phosphate <=> 2,3-Diketo-5-methylthiopentyl-1-phosphate + H2O (R07392, EC 4.2.1.109). Catalysed by methylthioribulose-1-phosphate dehydratase: mtnB (A0V43_02075).
(8) 2,3-Diketo-5-methylthiopentyl-1-phosphate <=> 2-Hydroxy-3-keto-5-methylthiopentenyl-1-phosphate (R07393, EC 5.3.2.5). Catalysed by 2,3-diketo-5-methylthiopentyl-1-phosphate enolase: mtnW (A0V43_02065).
(9) 2-Hydroxy-3-keto-5-methylthiopentenyl-1-phosphate <=> 1,2-Dihydroxy-5-(methylthio)pent-1-en-3-one. 2-Hydroxy-3-keto-5-methylthiopentenyl-1-phosphate + H2O <=> 1,2-Dihydroxy-5-(methylthio)pent-1-en-3-one + Orthophosphate (R07394, EC 3.1.3.87). Catalysed by 2-hydroxy-3-keto-5-methylthiopentenyl-1-phosphate phosphatase: mtnX (A0V43_02070).
(10) 1,2-Dihydroxy-5-(methylthio)pent-1-en-3-one <=> 4-Methylthio-2-oxobutanoic acid. 1,2-Dihydroxy-5-(methylthio)pent-1-en-3-one + Oxygen <=> 4-Methylthio-2-oxobutanoic acid + Formate (R07364, EC 1.13.11.54). Catalysed by 1,2-dihydroxy-3-keto-5-methylthiopentene dioxygenase: A0V43_02080.
(11) 4-Methylthio-2-oxobutanoic acid => L-Methionine. L-Glutamine + 4-Methylthio-2-oxobutanoic acid <=> 2-Oxoglutaramate + L-Methionine (R12507, EC 2.6.1.117). Catalysed by L-glutamine---4-(methylsulfanyl)-2-oxobutanoate aminotransferase: A0V43_02060.

Glycolysis (Embden-Meyerhof pathway), glucose => pyruvate (module M00001, complete in this genome):
(1) alpha-D-Glucose <=> alpha-D-Glucose 6-phosphate. ATP + alpha-D-Glucose <=> ADP + alpha-D-Glucose 6-phosphate (R01786, EC 2.7.1.2). Catalysed by glucokinase: A0V43_10110.
(2) alpha-D-Glucose 6-phosphate <=> D-Fructose 6-phosphate (R13199, EC 5.3.1.9). Catalysed by glucose-6-phosphate isomerase: A0V43_12540.
(3) D-Fructose 6-phosphate <=> D-Fructose 1,6-bisphosphate. ATP + D-Fructose 6-phosphate <=> ADP + D-Fructose 1,6-bisphosphate (R00756, EC 2.7.1.11). Catalysed by 6-phosphofructokinase 1: A0V43_11635.
(4) D-Fructose 1,6-bisphosphate <=> Glycerone phosphate + D-Glyceraldehyde 3-phosphate (R01068, EC 4.1.2.13). Catalysed by fructose-bisphosphate aldolase, class II: A0V43_06985, A0V43_14610.
(5) Glycerone phosphate <=> D-Glyceraldehyde 3-phosphate. D-Glyceraldehyde 3-phosphate <=> Glycerone phosphate (R01015, EC 5.3.1.1). Catalysed by triosephosphate isomerase (TIM): tpiA (A0V43_13115).
(6) D-Glyceraldehyde 3-phosphate <=> 3-Phospho-D-glyceroyl phosphate. D-Glyceraldehyde 3-phosphate + Orthophosphate + NAD+ <=> 3-Phospho-D-glyceroyl phosphate + NADH + H+ (R01061, EC 1.2.1.12, 1.2.1.59). Catalysed by glyceraldehyde 3-phosphate dehydrogenase (phosphorylating): A0V43_13125; glyceraldehyde-3-phosphate dehydrogenase (NAD(P)+) (phosphorylating): A0V43_11565. Alternatively: D-Glyceraldehyde 3-phosphate + Orthophosphate + NADP+ <=> 3-Phospho-D-glyceroyl phosphate + NADPH + H+ (R01063, EC 1.2.1.59). Catalysed by glyceraldehyde-3-phosphate dehydrogenase (NAD(P)+) (phosphorylating): A0V43_11565.
(7) 3-Phospho-D-glyceroyl phosphate <=> 3-Phospho-D-glycerate. ATP + 3-Phospho-D-glycerate <=> ADP + 3-Phospho-D-glyceroyl phosphate (R01512, EC 2.7.2.3). Catalysed by phosphoglycerate kinase: pgk (A0V43_13120).
(8) 3-Phospho-D-glycerate <=> 2-Phospho-D-glycerate. 2-Phospho-D-glycerate <=> 3-Phospho-D-glycerate (R01518, EC 5.4.2.12). Catalysed by 2,3-bisphosphoglycerate-independent phosphoglycerate mutase: A0V43_13110.
(9) 2-Phospho-D-glycerate <=> Phosphoenolpyruvate. 2-Phospho-D-glycerate <=> Phosphoenolpyruvate + H2O (R00658, EC 4.2.1.11). Catalysed by enolase 1/2/3: eno (A0V43_13105).
(10) Phosphoenolpyruvate <=> Pyruvate. ATP + Pyruvate <=> ADP + Phosphoenolpyruvate (R00200, EC 2.7.1.40). Catalysed by pyruvate kinase: A0V43_11630, A0V43_12970.

Histidine biosynthesis, PRPP => histidine (module M00026, complete in this genome):
(1) 5-Phospho-alpha-D-ribose 1-diphosphate <=> 1-(5-Phospho-D-ribosyl)-ATP. 1-(5-Phospho-D-ribosyl)-ATP + Diphosphate <=> ATP + 5-Phospho-alpha-D-ribose 1-diphosphate (R01071, EC 2.4.2.17). Catalysed by ATP phosphoribosyltransferase: A0V43_13235; ATP phosphoribosyltransferase regulatory subunit: A0V43_13240.
(2) 1-(5-Phospho-D-ribosyl)-ATP <=> Phosphoribosyl-AMP. 1-(5-Phospho-D-ribosyl)-ATP + H2O <=> Phosphoribosyl-AMP + Diphosphate (R04035, EC 3.6.1.31). Catalysed by phosphoribosyl-AMP cyclohydrolase / phosphoribosyl-ATP pyrophosphohydrolase: A0V43_13205.
(3) Phosphoribosyl-AMP <=> 5-(5-Phospho-D-ribosylaminoformimino)-1-(5-phosphoribosyl)-imidazole-4-carboxamide. Phosphoribosyl-AMP + H2O <=> 5-(5-Phospho-D-ribosylaminoformimino)-1-(5-phosphoribosyl)-imidazole-4-carboxamide (R04037, EC 3.5.4.19). Catalysed by phosphoribosyl-AMP cyclohydrolase / phosphoribosyl-ATP pyrophosphohydrolase: A0V43_13205.
(4) 5-(5-Phospho-D-ribosylaminoformimino)-1-(5-phosphoribosyl)-imidazole-4-carboxamide <=> N-(5'-Phospho-D-1'-ribulosylformimino)-5-amino-1-(5''-phospho-D-ribosyl)-4-imidazolecarboxamide (R04640, EC 5.3.1.16). Catalysed by phosphoribosylformimino-5-aminoimidazole carboxamide ribotide isomerase: A0V43_13215.
(5) N-(5'-Phospho-D-1'-ribulosylformimino)-5-amino-1-(5''-phospho-D-ribosyl)-4-imidazolecarboxamide <=> D-erythro-1-(Imidazol-4-yl)glycerol 3-phosphate. N-(5'-Phospho-D-1'-ribulosylformimino)-5-amino-1-(5''-phospho-D-ribosyl)-4-imidazolecarboxamide + L-Glutamine <=> D-erythro-1-(Imidazol-4-yl)glycerol 3-phosphate + 1-(5'-Phosphoribosyl)-5-amino-4-imidazolecarboxamide + L-Glutamate (R04558, EC 4.3.2.10). Catalysed by imidazole glycerol-phosphate synthase subunit HisF: A0V43_13210; imidazole glycerol-phosphate synthase subunit HisH: hisH (A0V43_13220).
(6) D-erythro-1-(Imidazol-4-yl)glycerol 3-phosphate <=> 3-(Imidazol-4-yl)-2-oxopropyl phosphate. D-erythro-1-(Imidazol-4-yl)glycerol 3-phosphate <=> 3-(Imidazol-4-yl)-2-oxopropyl phosphate + H2O (R03457, EC 4.2.1.19). Catalysed by imidazoleglycerol-phosphate dehydratase: A0V43_13225.
(7) 3-(Imidazol-4-yl)-2-oxopropyl phosphate <=> L-Histidinol phosphate. L-Histidinol phosphate + 2-Oxoglutarate <=> 3-(Imidazol-4-yl)-2-oxopropyl phosphate + L-Glutamate (R03243, EC 2.6.1.9). Catalysed by histidinol-phosphate aminotransferase: A0V43_08965.
(8) L-Histidinol phosphate <=> L-Histidinol. L-Histidinol phosphate + H2O <=> L-Histidinol + Orthophosphate (R03013, EC 3.1.3.15). Catalysed by histidinol-phosphatase (PHP family): A0V43_09225, A0V43_11900.
(9) L-Histidinol <=> L-Histidinal. L-Histidinol + NAD+ <=> L-Histidinal + NADH + H+ (R03012, EC 1.1.1.23). Catalysed by histidinol dehydrogenase: A0V43_13230.
(10) L-Histidinal <=> L-Histidine. L-Histidinal + H2O + NAD+ <=> L-Histidine + NADH + H+ (R01163, EC 1.1.1.23). Catalysed by histidinol dehydrogenase: A0V43_13230.

Riboflavin biosynthesis, plants and bacteria, GTP => riboflavin/FMN/FAD (module M00125, complete in this genome):
(1) GTP <=> 2,5-Diamino-6-(5-phospho-D-ribosylamino)pyrimidin-4(3H)-one. GTP + 4 H2O <=> Formate + 2,5-Diamino-6-(5-phospho-D-ribosylamino)pyrimidin-4(3H)-one + 2 Orthophosphate (R00425, EC 3.5.4.25). Catalysed by 3,4-dihydroxy 2-butanone 4-phosphate synthase / GTP cyclohydrolase II: A0V43_09415.
(2) 2,5-Diamino-6-(5-phospho-D-ribosylamino)pyrimidin-4(3H)-one <=> 5-Amino-6-(5'-phosphoribosylamino)uracil. 2,5-Diamino-6-(5-phospho-D-ribosylamino)pyrimidin-4(3H)-one + H2O <=> 5-Amino-6-(5'-phosphoribosylamino)uracil + Ammonia (R03459, EC 3.5.4.26). Catalysed by diaminohydroxyphosphoribosylaminopyrimidine deaminase / 5-amino-6-(5-phosphoribosylamino)uracil reductase: A0V43_09425.
(3) 5-Amino-6-(5'-phosphoribosylamino)uracil <=> 5-Amino-6-(5'-phospho-D-ribitylamino)uracil. 5-Amino-6-(5'-phospho-D-ribitylamino)uracil + NADP+ <=> 5-Amino-6-(5'-phosphoribosylamino)uracil + NADPH + H+ (R03458, EC 1.1.1.193). Catalysed by diaminohydroxyphosphoribosylaminopyrimidine deaminase / 5-amino-6-(5-phosphoribosylamino)uracil reductase: A0V43_09425.
(4) 5-Amino-6-(5'-phospho-D-ribitylamino)uracil <=> 5-Amino-6-(1-D-ribitylamino)uracil. 5-Amino-6-(5'-phospho-D-ribitylamino)uracil + H2O <=> 5-Amino-6-(1-D-ribitylamino)uracil + Orthophosphate (R07280, EC 3.1.3.104). Catalysed by 5-amino-6-(5-phospho-D-ribitylamino)uracil phosphatase: A0V43_01130, A0V43_07995.
(5) New starting compound: D-Ribulose 5-phosphate <=> L-3,4-Dihydroxybutan-2-one 4-phosphate. D-Ribulose 5-phosphate <=> L-3,4-Dihydroxybutan-2-one 4-phosphate + Formate (R07281, EC 4.1.99.12). Catalysed by 3,4-dihydroxy 2-butanone 4-phosphate synthase / GTP cyclohydrolase II: A0V43_09415.
(6) 5-Amino-6-(1-D-ribitylamino)uracil + L-3,4-Dihydroxybutan-2-one 4-phosphate <=> 6,7-Dimethyl-8-(D-ribityl)lumazine. 5-Amino-6-(1-D-ribitylamino)uracil + L-3,4-Dihydroxybutan-2-one 4-phosphate <=> 6,7-Dimethyl-8-(D-ribityl)lumazine + 2 H2O + Orthophosphate (R04457, EC 2.5.1.78). Catalysed by 6,7-dimethyl-8-ribityllumazine synthase: ribH (A0V43_09410).
(7) 6,7-Dimethyl-8-(D-ribityl)lumazine <=> Riboflavin. 2 6,7-Dimethyl-8-(D-ribityl)lumazine <=> Riboflavin + 5-Amino-6-(1-D-ribitylamino)uracil (R00066, EC 2.5.1.9). Catalysed by riboflavin synthase: A0V43_09420.
(8) Riboflavin <=> FMN. ATP + Riboflavin <=> ADP + FMN (R00549, EC 2.7.1.26). Catalysed by riboflavin kinase / FMN adenylyltransferase: A0V43_03475.
(9) FMN <=> FAD. ATP + FMN <=> Diphosphate + FAD (R00161, EC 2.7.7.2). Catalysed by riboflavin kinase / FMN adenylyltransferase: A0V43_03475.

Gluconeogenesis, oxaloacetate => fructose-6P (module M00003, complete in this genome):
(1) Oxaloacetate <=> Phosphoenolpyruvate. ATP + Oxaloacetate <=> ADP + Phosphoenolpyruvate + CO2 (R00341, EC 4.1.1.49). Catalysed by phosphoenolpyruvate carboxykinase (ATP): A0V43_12150.
(2) Phosphoenolpyruvate <=> 2-Phospho-D-glycerate. Reaction R00658 (eno), as in step 9 of module M00001.
(3) 2-Phospho-D-glycerate <=> 3-Phospho-D-glycerate. Reaction R01518 (A0V43_13110), as in step 8 of module M00001.
(4) 3-Phospho-D-glycerate <=> 3-Phospho-D-glyceroyl phosphate. Reaction R01512 (pgk), as in step 7 of module M00001.
(5) 3-Phospho-D-glyceroyl phosphate <=> D-Glyceraldehyde 3-phosphate. Reaction R01061 (A0V43_13125, A0V43_11565), as in step 6 of module M00001. Alternatively: Reaction R01063 (A0V43_11565), as in step 6 of module M00001.
(6) D-Glyceraldehyde 3-phosphate <=> Glycerone phosphate. Reaction R01015 (tpiA), as in step 5 of module M00001.
(7) Glycerone phosphate + D-Glyceraldehyde 3-phosphate <=> D-Fructose 1,6-bisphosphate. Reaction R01068 (A0V43_06985, A0V43_14610), as in step 4 of module M00001.
(8) D-Fructose 1,6-bisphosphate <=> D-Fructose 6-phosphate. D-Fructose 1,6-bisphosphate + H2O <=> D-Fructose 6-phosphate + Orthophosphate (R00762, EC 3.1.3.11). Catalysed by fructose-1,6-bisphosphatase II: glpX (A0V43_14595).

Methionine biosynthesis, aspartate => homoserine => methionine (module M00017, complete in this genome):
(1) L-Aspartate <=> 4-Phospho-L-aspartate. ATP + L-Aspartate <=> ADP + 4-Phospho-L-aspartate (R00480, EC 2.7.2.4). Catalysed by aspartate kinase: A0V43_03520, A0V43_13810.
(2) 4-Phospho-L-aspartate <=> L-Aspartate 4-semialdehyde. L-Aspartate 4-semialdehyde + Orthophosphate + NADP+ <=> 4-Phospho-L-aspartate + NADPH + H+ (R02291, EC 1.2.1.11). Catalysed by aspartate-semialdehyde dehydrogenase: A0V43_03515.
(3) L-Aspartate 4-semialdehyde <=> L-Homoserine. L-Homoserine + NAD+ <=> L-Aspartate 4-semialdehyde + NADH + H+ (R01773, EC 1.1.1.3). Catalysed by homoserine dehydrogenase: A0V43_12720. Alternatively: L-Homoserine + NADP+ <=> L-Aspartate 4-semialdehyde + NADPH + H+ (R01775, EC 1.1.1.3). Catalysed by homoserine dehydrogenase: A0V43_12720.
(4) L-Homoserine <=> O-Succinyl-L-homoserine. Succinyl-CoA + L-Homoserine <=> CoA + O-Succinyl-L-homoserine (R01777, EC 2.3.1.46). Catalysed by homoserine O-succinyltransferase/O-acetyltransferase: A0V43_06270.
(5) O-Succinyl-L-homoserine <=> L-Cystathionine. O-Succinyl-L-homoserine + L-Cysteine <=> L-Cystathionine + Succinate (R03260, EC 2.5.1.48). Catalysed by cystathionine gamma-synthase: A0V43_01735.
(6) From the product of step 3: L-Homoserine <=> O-Phospho-L-homoserine. Reaction R01771. No gene is listed for this step.
(7) O-Phospho-L-homoserine <=> L-Cystathionine. Reaction R13363. No gene is listed for this step.
(8) L-Cystathionine <=> L-Homocysteine. L-Cystathionine + H2O <=> L-Homocysteine + Ammonia + Pyruvate (R01286, EC 4.4.1.13). Catalysed by cysteine-S-conjugate beta-lyase: A0V43_01740; cysteine-S-conjugate beta-lyase: A0V43_12575.
(9) L-Homocysteine <=> L-Methionine. 5-Methyltetrahydrofolate + L-Homocysteine <=> Tetrahydrofolate + L-Methionine (R00946, EC 2.1.1.13). Catalysed by 5-methyltetrahydrofolate--homocysteine methyltransferase: A0V43_00975; methionine synthase / methylenetetrahydrofolate reductase (NADH): A0V43_00980. Alternatively: 5-Methyltetrahydropteroyltri-L-glutamate + L-Homocysteine <=> Tetrahydropteroyltri-L-glutamate + L-Methionine (R04405, EC 2.1.1.14). Catalysed by 5-methyltetrahydropteroyltriglutamate--homocysteine methyltransferase: A0V43_16445.

Deoxyribonucleotide biosynthesis, ADP/GDP/CDP/UDP => dATP/dGTP/dCTP/dUTP (module M00053, complete in this genome):
(1) ADP <=> dADP. dADP + Thioredoxin disulfide + H2O <=> Thioredoxin + ADP (R02017, EC 1.17.4.1). Catalysed by ribonucleoside-diphosphate reductase alpha chain: A0V43_01895, A0V43_09995; ribonucleoside-diphosphate reductase beta chain: A0V43_01900, A0V43_11765.
(2) dADP <=> dATP. ATP + dADP <=> ADP + dATP (R01137, EC 2.7.4.6). Catalysed by nucleoside-diphosphate kinase: A0V43_09025.
